One subsystem of Path2Models BMID000000142358, a genome-scale metabolic model of Desulfocapsa sulfexigens (strain DSM 10523 / SB164P1): 2 reactions and 3 genes.
The model assigns no subsystems; reactions are grouped by the KEGG pathway of their KEGG reaction, so a group may be only a fragment of its pathway. Arrows are two-way because the pipeline did not curate directions.

reaction | equation | compartment | EC | gene rule | PMID
acetaldehyde:NAD+ oxidoreductase (CoA-acetylating) | H(+) + NADH(2-) + acetyl-CoA(4-) ⇌ CoA + acetaldehyde + NAD(+) | intracellular | 1.2.1.10 | UWK_01179 | -
R03966 | (3E)-2-oxohex-3-enedioate ⇌ (3E)-2-oxohex-3-enedioate | intracellular | 5.3.2.-, 5.3.2.6 | UWK_00275 or UWK_00425 | -

Subsystem: Dioxin degradation